One subsystem of lane821s003040_bin.1.o (franciscozorrilla/soil_auxo), a genome-scale metabolic model of an organism or community that the file does not name: 4 reactions and 1 gene.
The model file names no subsystems; reactions are grouped by the subsystem or pathway that their identifiers have in BiGG, VMH, KEGG or MetaCyc, so a group may be only a fragment of its pathway.

reaction | equation | compartment | EC | gene rule | PMID
Alpha-glucuronidase, de-branching xylan | H2O + Xylan (4 backbone units, 1 glcur side chain) <=> D-Glucuronate + Xylotetraose | cytosol | - | - | -
Exo-xylosidase | 3 H2O + Xylotetraose <=> 4 D-Xylose | cytosol | - | k141_119_flag_0_multi_1184_6305_len_20908_2 | -
Exo-xylosidase | 2 H2O + Xylotriose <=> 3 D-Xylose | cytosol | - | k141_119_flag_0_multi_1184_6305_len_20908_2 | -
Exo-xylosidase | H2O + Xylobiose <=> 2 D-Xylose | cytosol | - | k141_119_flag_0_multi_1184_6305_len_20908_2 | -

Subsystem: Xylan Metabolism